miCZ_H (jdtibochab/sensitivityAnalysis): Glycolysis / Gluconeogenesis
Organism: an organism or community that the file does not name
23 reactions and 20 genes.

1. Aldose 1-epimerase (A1E), EC 5.1.3.3
   alpha-D-glucose <=> beta-D-glucose  (cytoplasm)
   Genes: maker_Scaffold_1166-augustus-gene-0.33
   Note: Chong et al. show that expression of aldose 1-epimerase in an antarctic strain of Chlorella vuglaris is dependent on temperature. Gene homology with C. variabilis and C. reinhardtii was identified. Reaction from C. reinhardtii.

2. Glucokinase/hexokinase (glc-B) (GLUKB), EC 2.7.1.1, 2.7.1.2
   ATP + beta-D-glucose => ADP + beta-D-glucose 6-phosphate + H+  (cytoplasm)
   Genes: maker_Scaffold_772-augustus-gene-0.100
   Note: Loos et al. measured cytosolic hexokinase activity in Chlorella fusca. Tomova et al. measured the activity of hexokinase and other glycolytic enzymes in Chlorella pyrenoidosa. Gene homology with Parachlorella kessleri and C. reinhardtii was identified. Reaction from C. reinhardtii.

3. Glucose-6-phosphate isomerase (G6PI), EC 5.3.1.9
   alpha-D-glucose 6 phosphate <=> beta-D-glucose 6-phosphate  (cytoplasm)
   Genes: maker_Scaffold_1569-augustus-gene-0.34
   Note: Herbert et al. isolated two isozymes of glucosephosphate isomerase from C vulgaris. One for cytosol and one for chloroplasts. It is assumed that variations in the reactions of G6P and F6P in the chloroplast and cytosol are accounted for. Gene homology with C. variabilis and C. reinhardtii was identified. Reaction from C. reinhardtii.

4. glucose-6-phosphate isomerase (g6p-B) (PGIB), EC 5.3.1.9
   beta-D-glucose 6-phosphate <=> beta-D-Fructose 6-phosphate  (cytoplasm)
   Genes: maker_Scaffold_1569-augustus-gene-0.34
   Note: Herbert et al. isolated two isozymes of glucosephosphate isomerase from C vulgaris. One for cytosol and one for chloroplasts. It is assumed that variations in the reactions of G6P and F6P in the chloroplast and cytosol are accounted for. Gene homology with C. variabilis and C. reinhardtii was identified. Reaction from C. reinhardtii.

5. glucose-6-phosphate isomerase (g6p-A) (PGIA), EC 5.3.1.9
   alpha-D-glucose 6 phosphate <=> beta-D-Fructose 6-phosphate  (cytoplasm)
   Genes: maker_Scaffold_1569-augustus-gene-0.34
   Note: Herbert et al. isolated two isozymes of glucosephosphate isomerase from C vulgaris. One for cytosol and one for chloroplasts. It is assumed that variations in the reactions of G6P and F6P in the chloroplast and cytosol are accounted for. Gene homology with C. variabilis and C. reinhardtii was identified. Reaction from C. reinhardtii.

6. phosphofructokinase, cytosol (pfkCv), EC 2.7.1.11
   ATP + beta-D-Fructose 6-phosphate => ADP + beta-D-Fructose 1,6-bisphosphate + H+  (cytoplasm)
   Genes: maker_Scaffold_145-snap-gene-0.55
   Note: Tomova et al. measured the activity of phosphofructokinase and other glycolytic enzymes in Chlorella pyrenoidosa, which is in the same genus as C. vulgaris. Kiss et al. identifies two forms of PFK in Chlorella, one in the chloroplast, and one in the cytosol. Gene homology with C. variabilis and C. reinhardtii was identified. Reaction from C. reinhardtii.

7. fructose-bisphosphate aldolase, cytosol (fbaCv), EC 4.1.2.13
   beta-D-Fructose 1,6-bisphosphate => Dihydroxyacetone phosphate + D-glyceraldehyde 3-phosphate  (cytoplasm)
   Genes: (genemark_Scaffold_470-abinit-gene-0.19) or (maker_Scaffold_225-augustus-gene-0.192)
   Note: Willard et al. identified two types of fructose bisphosphate aldolase in Chlorella pyrenoidosa, most likely corresponding to the chloroplast and cytosolic isozymes: one was expressed in light environments, the other was expressed in dark environments. Gene homology with C. variabilis and C. reinhardtii was identified. Reaction from C. reinhardtii. Closed in the default model.

8. triosephosphate isomerase, cytosol (tpiCv), EC 5.3.1.1
   Dihydroxyacetone phosphate => D-glyceraldehyde 3-phosphate  (cytoplasm)
   Genes: maker_Scaffold_522-augustus-gene-0.34
   Note: Reaction presence is assumed through gene homology with C. reinhardtii, C. variabilis, and C. pyrenoidosa. Protein localization algorithms also indicate that one isozyme each is located in both the cytosol and the chloroplast. Reaction from C. reinhardtii. Closed in the default model.

9. enolase, mitochondria (ENOm), EC 4.2.1.11
   D-Glycerate 2-phosphate <=> H2O + Phosphoenolpyruvate  (mitochondria)
   Genes: maker_Scaffold_127-snap-gene-0.84

10. glyceraldehyde-3-phosphate dehydrogenase (phosphorylating) (GAPDHi), EC 1.2.1.12
   3-Phospho-D-glyceroyl phosphate + H+ + Nicotinamide adenine dinucleotide - reduced => D-glyceraldehyde 3-phosphate + Nicotinamide adenine dinucleotide + Phosphate  (cytoplasm)
   Genes: (genemark_Scaffold_1605-abinit-gene-0.9) or (maker_Scaffold_1250-snap-gene-0.71) or (maker_Scaffold_5-augustus-gene-0.183)
   Note: Matsumura-Kadota determines the NAD+-dependent and NADP+-dependent activities of glyceraldehyde-3-phosphate dehydrogenase in the chloroplasts of Chlorella vulgaris. Gene homology with C. fusca var. vacuolata and C. reinhartii was identified. Reaction from C. reinhardtii.

11. Glucokinase/hexokinase (glc-A) (GLUKA), EC 2.7.1.1, 2.7.1.2
   ATP + alpha-D-glucose => ADP + alpha-D-glucose 6 phosphate + H+  (cytoplasm)
   Genes: maker_Scaffold_772-augustus-gene-0.100
   Note: Loos et al. measured cytosolic hexokinase activity in Chlorella fusca. Tomova et al. measured the activity of hexokinase and other glycolytic enzymes in Chlorella pyrenoidosa. Gene homology with Parachlorella kessleri and C. reinhardtii was identified. Reaction from C. reinhardtii.

12. phosphoglucomutase (PGCM), EC 5.4.2.2
   D-Glucose 1-phosphate <=> alpha-D-glucose 6 phosphate  (cytoplasm)
   Genes: maker_Scaffold_363-augustus-gene-0.154
   Note: Herbert et al. isolated two isozymes of phosphoglucomutase from C vulgaris. One for cytosol and one for chloroplasts. Gene homology with C. reinhardtii was identified. Reaction from C. reinhardtii.

13. Glucokinase/hexokinase, chloroplast (glc-A) (GLUKAh), EC 2.7.1.1, 2.7.1.2
   ATP + alpha-D-glucose => ADP + alpha-D-glucose 6 phosphate + H+  (chloroplast)
   Genes: maker_Scaffold_772-augustus-gene-0.100
   Note: Loos et al. measured cytosolic hexokinase activity in Chlorella fusca. Tomova et al. measured the activity of hexokinase and other glycolytic enzymes in Chlorella pyrenoidosa. Gene homology with Parachlorella kessleri and C. reinhardtii was identified. Reaction from C. reinhardtii.

14. glucose-6-phosphate isomerase, chloroplast (G6PIh), EC 5.3.1.9
   alpha-D-glucose 6 phosphate <=> beta-D-glucose 6-phosphate  (chloroplast)
   Genes: maker_Scaffold_1569-augustus-gene-0.34
   Note: Herbert et al. isolated two isozymes of glucosephosphate isomerase from C vulgaris. One for cytosol and one for chloroplasts. It is assumed that variations in the reactions of G6P and F6P in the chloroplast and cytosol are accounted for. Gene homology with C. variabilis and C. reinhardtii was identified. Reaction from C. reinhardtii.

15. glucose-6-phosphate isomerase, chloroplast (g6p-B) (PGIBh), EC 5.3.1.9
   beta-D-glucose 6-phosphate <=> beta-D-Fructose 6-phosphate  (chloroplast)
   Genes: maker_Scaffold_1569-augustus-gene-0.34
   Note: Herbert et al. isolated two isozymes of glucosephosphate isomerase from C vulgaris. One for cytosol and one for chloroplasts. It is assumed that variations in the reactions of G6P and F6P in the chloroplast and cytosol are accounted for. Gene homology with C. variabilis and C. reinhardtii was identified. Reaction from C. reinhardtii.

16. phosphofructokinase (PFKh), EC 2.7.1.11
   ATP + beta-D-Fructose 6-phosphate => ADP + beta-D-Fructose 1,6-bisphosphate + H+  (chloroplast)
   Genes: maker_Scaffold_143-augustus-gene-0.213
   Note: Tomova et al. measured the activity of phosphofructokinase and other glycolytic enzymes in Chlorella pyrenoidosa, which is in the same genus as C. vulgaris. Kiss et al. identifies two forms of PFK in Chlorella, one in the chloroplast, and one in the cytosol. Gene homology with C. variabilis and C. reinhardtii was identified. Reaction from C. reinhardtii.

17. fructose-bisphosphate aldolase (FBAh), EC 4.1.2.13
   beta-D-Fructose 1,6-bisphosphate <=> Dihydroxyacetone phosphate + D-glyceraldehyde 3-phosphate  (chloroplast)
   Genes: (maker_Scaffold_1691-augustus-gene-0.8) or (maker_Scaffold_708-augustus-gene-0.104)
   Note: Willard et al. identified two types of fructose bisphosphate aldolase in Chlorella pyrenoidosa, most likely corresponding to the chloroplast and cytosolic isozymes: one was expressed in light environments, the other was expressed in dark environments. Gene homology with C. variabilis and C. reinhardtii was identified. Reaction from C. reinhardtii.

18. glyceraldehyde 3-phosphate dehydrogenase (NAD) (GAPDHh), EC 1.2.1.12
   D-glyceraldehyde 3-phosphate + Nicotinamide adenine dinucleotide + Phosphate <=> 3-Phospho-D-glyceroyl phosphate + H+ + Nicotinamide adenine dinucleotide - reduced  (chloroplast)
   Genes: (genemark_Scaffold_1605-abinit-gene-0.9) or (maker_Scaffold_1250-snap-gene-0.71) or (maker_Scaffold_5-augustus-gene-0.183)
   Note: Matsumura-Kadota determines the NAD+-dependent and NADP+-dependent activities of glyceraldehyde-3-phosphate dehydrogenase in the chloroplasts of Chlorella vulgaris. Gene homology with C. fusca var. vacuolata and C. reinhartii was identified. Reaction from C. reinhardtii.

19. glucose-6-phosphate isomerase, chloroplast (g6p-A) (PGIAh), EC 5.3.1.9
   alpha-D-glucose 6 phosphate <=> beta-D-Fructose 6-phosphate  (chloroplast)
   Genes: maker_Scaffold_1569-augustus-gene-0.34
   Note: Herbert et al. isolated two isozymes of glucosephosphate isomerase from C vulgaris. One for cytosol and one for chloroplasts. It is assumed that variations in the reactions of G6P and F6P in the chloroplast and cytosol are accounted for. Gene homology with C. variabilis and C. reinhardtii was identified. Reaction from C. reinhardtii.

20. phosphoglucomutase, chloroplast (PGMTh), EC 5.4.2.2
   D-Glucose 1-phosphate <=> alpha-D-glucose 6 phosphate  (chloroplast)
   Genes: maker_Scaffold_1137-snap-gene-0.128
   Note: Herbert et al. isolated two isozymes of phosphoglucomutase from C vulgaris. One for cytosol and one for chloroplasts. Gene homology with C. reinhardtii was identified. Reaction from C. reinhardtii.

21. Glucokinase/hexokinase, chloroplast (glc-B) (GLUKBh), EC 2.7.1.1, 2.7.1.2
   ATP + beta-D-glucose => ADP + beta-D-glucose 6-phosphate + H+  (chloroplast)
   Genes: maker_Scaffold_772-augustus-gene-0.100
   Note: Loos et al. measured cytosolic hexokinase activity in Chlorella fusca. Tomova et al. measured the activity of hexokinase and other glycolytic enzymes in Chlorella pyrenoidosa. Gene homology with Parachlorella kessleri and C. reinhardtii was identified. Reaction from C. reinhardtii.

22. phosphoglycerate mutase (PGM), EC 5.4.2.1
   3-Phospho-D-glycerate <=> D-Glycerate 2-phosphate  (cytoplasm)
   Genes: (maker_Scaffold_266-snap-gene-0.196) or (genemark_Scaffold_586-abinit-gene-0.19) or (maker_Scaffold_77-augustus-gene-0.213) or (maker_Scaffold_77-augustus-gene-0.226)
   Note: Stroebe et al. did not find phosphoglycerate mutase in the genome of the Chlorella vulgaris chloroplast, but they did mention that "pgmA has related but paralogous nuclear homologues for cytosolic phosphoglycerate mutase in many higher order plants". Gene homology with C. variabilis and C. reinhardtii was identified. Protein localization methods indicated the presence of the protein in the cytosol only. Reaction from C. reinhardtii.

23. enolase (ENO), EC 4.2.1.11
   D-Glycerate 2-phosphate <=> H2O + Phosphoenolpyruvate  (cytoplasm)
   Genes: maker_Scaffold_127-snap-gene-0.84
   Note: No references. Reaction presence is assumed through gene homology with C. reinhardtii and C. variabilis. Protein localization methods indicate that enolase is located in the cytosol. Reaction from C. reinhardtii.

Genes: maker_Scaffold_1166-augustus-gene-0.33, maker_Scaffold_127-snap-gene-0.84, maker_Scaffold_1691-augustus-gene-0.8, maker_Scaffold_708-augustus-gene-0.104, maker_Scaffold_1569-augustus-gene-0.34, genemark_Scaffold_1605-abinit-gene-0.9, maker_Scaffold_1250-snap-gene-0.71, maker_Scaffold_5-augustus-gene-0.183, maker_Scaffold_772-augustus-gene-0.100, maker_Scaffold_143-augustus-gene-0.213, maker_Scaffold_363-augustus-gene-0.154, maker_Scaffold_266-snap-gene-0.196, genemark_Scaffold_586-abinit-gene-0.19, maker_Scaffold_77-augustus-gene-0.213, maker_Scaffold_77-augustus-gene-0.226, maker_Scaffold_1137-snap-gene-0.128, maker_Scaffold_522-augustus-gene-0.34, genemark_Scaffold_470-abinit-gene-0.19, maker_Scaffold_225-augustus-gene-0.192, maker_Scaffold_145-snap-gene-0.55